A KEGG organism pathway
Organism: Helicobacter pylori UM037 (Prokaryotes > Bacteria > Campylobacterota > Helicobacter)
Genes are placed on KEGG's reference pathway by orthology. The organism may not use every step.

## Reactions
UDP-alpha-D-galactose <=> UDP-glucose. UDP-glucose <=> UDP-alpha-D-galactose (R00291, EC 5.1.3.2). Catalysed by UDP-glucose 4-epimerase: K750_07070.
alpha-D-Glucose <=> alpha-D-Glucose 6-phosphate. ATP + alpha-D-Glucose <=> ADP + alpha-D-Glucose 6-phosphate (R01786, EC 2.7.1.2). Catalysed by glucokinase: K750_07110.
D-Glucose 1-phosphate <=> UDP-glucose. UTP + D-Glucose 1-phosphate <=> Diphosphate + UDP-glucose (R00289, EC 2.7.7.9). Catalysed by UTP--glucose-1-phosphate uridylyltransferase: K750_05540.
D-Glucose 1-phosphate <=> alpha-D-Glucose 6-phosphate (R00959, EC 5.4.2.2). Catalysed by phosphomannomutase / phosphoglucomutase: K750_02065.

The pathway described above: Galactose metabolism - Helicobacter pylori UM037
KEGG pathway hpyi00052
Class: Metabolism > Carbohydrate metabolism
